Cardiolipin Biosynthesis CL(18:1(11Z)/22:5(7Z,10Z,13Z,16Z,19Z)/22:6(4Z,7Z,10Z,13Z,16Z,19Z)/18:1(11Z)) (SMP0094317, PW095338)

Organism: Rattus norvegicus
Category: Metabolic

Summary:
Cardiolipin (CL) is an important component of the inner mitochondrial membrane where it constitutes about 20% of the total lipid composition. It is essential for the optimal function of numerous enzymes that are involved in mitochondrial energy metabolism (Wikipedia). Cardiolipin biosynthesis occurs mainly in the mitochondria, but there also exists an alternative synthesis route for CDP-diacylglycerol that takes place in the endoplasmic reticulum. This second route may supplement this pathway. All membrane-localized enzymes are coloured dark green in the image. First, dihydroxyacetone phosphate (or glycerone phosphate) from glycolysis is used by the cytosolic enzyme glycerol-3-phosphate dehydrogenase [NAD(+)] to synthesize sn-glycerol 3-phosphate. Second, the mitochondrial outer membrane enzyme glycerol-3-phosphate acyltransferase esterifies an acyl-group to the sn-1 position of sn-glycerol 3-phosphate to form 1-acyl-sn-glycerol 3-phosphate (lysophosphatidic acid or LPA). Third, the enzyme 1-acyl-sn-glycerol-3-phosphate acyltransferase converts LPA into phosphatidic acid (PA or 1,2-diacyl-sn-glycerol 3-phosphate) by esterifying an acyl-group to the sn-2 position of the glycerol backbone. PA is then transferred to the inner mitochondrial membrane to continue cardiolipin synthesis. Fourth, magnesium-dependent phosphatidate cytidylyltransferase catalyzes the conversion of PA into CDP-diacylglycerol. Fifth, CDP-diacylglycerol--glycerol-3-phosphate 3-phosphatidyltransferase synthesizes phosphatidylglycerophosphate (PGP). Sixth, phosphatidylglycerophosphatase and protein-tyrosine phosphatase dephosphorylates PGP to form phosphatidylglycerol (PG). Last, cardiolipin synthase catalyzes the synthesis of cardiolipin by transferring a phosphatidyl group from a second CDP-diacylglycerol to PG. It requires a divalent metal cation cofactor.

Reactions:
1. NADH + Dihydroxyacetone phosphate + Hydrogen Ion => NAD + Glycerol 3-phosphate; catalyst: Glycerol-3-phosphate dehydrogenase [NAD(+)], cytoplasmic (Gpd1l)
2. Glycerol 3-phosphate + cis-Vaccenoyl-CoA => Coenzyme A + LPA(18:1(11Z)/0:0); catalyst: Glycerol-3-phosphate acyltransferase 2, mitochondrial (Gpat2)
3. Clupanodonoyl-CoA + LPA(18:1(11Z)/0:0) => Coenzyme A + PA(18:1(11Z)/22:5(7Z,10Z,13Z,16Z,19Z)); catalyst: 1-acylglycerol-3-phosphate O-acyltransferase 1
4. Transport: PA(18:1(11Z)/22:5(7Z,10Z,13Z,16Z,19Z)) [Mitochondrial Outer Membrane] => PA(18:1(11Z)/22:5(7Z,10Z,13Z,16Z,19Z)) [Mitochondrial Inner Membrane]
5. Cytidine triphosphate + PA(18:1(11Z)/22:5(7Z,10Z,13Z,16Z,19Z)) => CDP-DG(18:1(11Z)/22:5(7Z,10Z,13Z,16Z,19Z)) + Pyrophosphate; catalyst: Phosphatidate cytidylyltransferase (Cds2); EC 2.7.7.41
6. CDP-DG(18:1(11Z)/22:5(7Z,10Z,13Z,16Z,19Z)) + Glycerol 3-phosphate => Cytidine monophosphate + PGP(18:1(11Z)/22:5(7Z,10Z,13Z,16Z,19Z)); catalyst: CDP-diacylglycerol--glycerol-3-phosphate 3-phosphatidyltransferase (Pgs1); EC 2.7.8.5
7. Water + PGP(18:1(11Z)/22:5(7Z,10Z,13Z,16Z,19Z)) => Phosphate + PG(18:1(11Z)/22:5(7Z,10Z,13Z,16Z,19Z)); catalyst: Phosphatidylglycerophosphatase and protein-tyrosine phosphatase 1 (Ptpmt1)
8. CDP-DG(22:6(4Z,7Z,10Z,13Z,16Z,19Z)/18:1(11Z)) + PG(18:1(11Z)/22:5(7Z,10Z,13Z,16Z,19Z)) => Cytidine monophosphate + CL(18:1(11Z)/22:5(7Z,10Z,13Z,16Z,19Z)/22:6(4Z,7Z,10Z,13Z,16Z,19Z)/18:1(11Z)); catalyst: Cardiolipin synthase (CMP-forming) (Crls1)

Linked pathways:
Glycolysis via Dihydroxyacetone phosphate

Proteins:
Phosphatidate cytidylyltransferase (Cds2, G3V8W2); Phosphatidylglycerophosphatase and protein-tyrosine phosphatase 1 (Ptpmt1, G3V7B6); CDP-diacylglycerol--glycerol-3-phosphate 3-phosphatidyltransferase (Pgs1, D4A5W8); Cardiolipin synthase (CMP-forming) (Crls1, Q5U2V5); Glycerol-3-phosphate dehydrogenase [NAD(+)] (Gpd1l, D3ZAP9); Glycerol-3-phosphate acyltransferase 2, mitochondrial (Gpat2, D3ZI76); 1-acylglycerol-3-phosphate O-acyltransferase 1

Metabolites:
CDP-DG(18:1(11Z)/22:5(7Z,10Z,13Z,16Z,19Z)); CDP-DG(22:6(4Z,7Z,10Z,13Z,16Z,19Z)/18:1(11Z)); CL(18:1(11Z)/22:5(7Z,10Z,13Z,16Z,19Z)/22:6(4Z,7Z,10Z,13Z,16Z,19Z)/18:1(11Z)); Clupanodonoyl-CoA; Coenzyme A; Cytidine monophosphate; Cytidine triphosphate; Dihydroxyacetone phosphate; Glycerol 3-phosphate; Hydrogen Ion; LPA(18:1(11Z)/0:0); NAD; NADH; PA(18:1(11Z)/22:5(7Z,10Z,13Z,16Z,19Z)); PG(18:1(11Z)/22:5(7Z,10Z,13Z,16Z,19Z)); PGP(18:1(11Z)/22:5(7Z,10Z,13Z,16Z,19Z)); Phosphate; Pyrophosphate; Water; cis-Vaccenoyl-CoA